SQUALENE AND CHOLESTEROL SYNTHESIS in an organism or community that the file does not name
Subsystem of Reduced_model_CF_WT_P2_Bio142 (LewisLabUCSD/iCHO3K), a genome-scale metabolic model of an organism or community that the file does not name. It holds 6 reactions and 7 genes.

reaction | equation | compartment | EC | gene rule | PMID
Desmosterol Reductase | H+ + NADPH + desmosterol; 3beta-cholesta-5,24-dien-3-ol => NADP+ + chsterol c | endoplasmic reticulum | - | Dhcr24 | -
Hydroxymethylglutaryl CoA reductase (ir) in cytosol | 2 H+ + 2 NADPH + hydroxymethylglutaryl coa c27h39n7o20p3s <=> 2 NADP+ + CoA + (r)-mevalonate; 3,5-dihydroxy-3-methylvaleric acid | cytosol | - | Hmgcr | -
mevalonate kinase (atp) cytosol | atp c10h12n5o13p3 + (r)-mevalonate; 3,5-dihydroxy-3-methylvaleric acid => H+ + adp c10h12n5o10p2 + r 5 phosphomevalonate c6h10o7p | cytosol | - | Mvk | -
phosphomevalonate kinase, cytosol | atp c10h12n5o13p3 + r 5 phosphomevalonate c6h10o7p => adp c10h12n5o10p2 + r 5 diphosphomevalonate c6h10o10p2 | cytosol | - | Pmvk | -
diphosphomevalonate decarboxylase, cytosol | atp c10h12n5o13p3 + r 5 diphosphomevalonate c6h10o10p2 => co2 + phosphate + adp c10h12n5o10p2 + isopentenyl diphosphate | cytosol | - | Mvd | -
isopentenyl-diphosphate D-isomerase | isopentenyl diphosphate <=> dimethylallyl diphosphate | cytosol | 5.3.3.2 | Idi2 or Idi1 | -